Glycerophospholipid metabolism in Escherichia coli FDA506 (part 2 of 2)
Subsystem of AGORA2 Escherichia coli FDA506, a genome-scale metabolic model of Escherichia coli FDA506, version 2.01. It holds 204 reactions and 76 genes.

104. anteisoheptadecanoyl-phosphatidylserine decarboxylase, EC 4.1.1.65
   H+ + Phosphatidylserine (14-methyl-hexadecanoyl, anteiso-C17) -> CO2 + Phosphatidylethanolamine (14-methyl-hexadecanoyl, anteiso-C17)  (cytosol)
   Genes: BE93_RS23595

105. isotetradecanoyl-glycerol-3-phosphate O-acyltransferase, EC 2.3.1.15
   Glycerol 3-phosphate + H+ + fa1coa,Iso-C14:0 CoA Isotetradecanoyl-CoA -> 1-isotetradecanoyl-sn-glycerol 3-phosphate (12-methyl-tridecanoyl, iso-C14) + CoA  (cytosol)
   Genes: (BE93_RS24200 or WP_001272796.1) or (BE93_RS04945 and BE93_RS15840)

106. isotetradecanoyl-1-acylglycerol-3-phosphate O-acyltransferase, EC 2.3.1.51
   1-isotetradecanoyl-sn-glycerol 3-phosphate (12-methyl-tridecanoyl, iso-C14) + fa1coa,Iso-C14:0 CoA Isotetradecanoyl-CoA -> CoA + H+ + 1,2-diisotetradecanoyl-sn-glycerol 3-phosphate (12-methyl-tridecanoyl, iso-C14)  (cytosol)
   Genes: BE93_RS05130 or WP_001412666.1 or WP_000965712.1

107. isotetradecanoyl-phosphatidate cytidylyltransferase, EC 2.7.7.41
   CTP + H+ + 1,2-diisotetradecanoyl-sn-glycerol 3-phosphate (12-methyl-tridecanoyl, iso-C14) -> CDP-1,2-diisotetradecanoylglycerol (12-methyl-tridecanoyl, iso-C14) + Diphosphate  (cytosol)
   Genes: WP_000890958.1 or BE93_RS13600 or BE93_RS21565 or WP_000922446.1

108. isotetradecanoyl-CDPdiacylglycerolsn-glycerol-3-phosphate 3-phosphatidyltransferase, EC 2.7.8.5
   CDP-1,2-diisotetradecanoylglycerol (12-methyl-tridecanoyl, iso-C14) + Glycerol 3-phosphate -> CMP + H+ + Phosphatidylglycerophosphate (12-methyltridecanoyl, iso-C14)  (cytosol)
   Genes: WP_001160187.1 or BE93_RS10585 or BE93_RS13605

109. isotetradecanoyl-Phosphatidylglycerophosphate phosphohydrolase, EC 3.1.3.27
   H2O + Phosphatidylglycerophosphate (12-methyltridecanoyl, iso-C14) -> Phosphatidylglycerol (12-methyltridecanoyl, iso-C14) + phosphate  (cytosol)
   Genes: (WP_000154043.1 or BE93_RS20180) or (WP_001256538.1 or BE93_RS14145)

110. isotetradecanoyl-CDPdiacylglycerol-serine O-phosphatidyltransferase, EC 2.7.8.8
   CDP-1,2-diisotetradecanoylglycerol (12-methyl-tridecanoyl, iso-C14) + L-serine -> CMP + H+ + Phosphatidylserine (12-methyl-tridecanoyl, iso-C14)  (cytosol)
   Genes: BE93_RS07195

111. isotetradecanoyl-phosphatidylserine decarboxylase, EC 4.1.1.65
   H+ + Phosphatidylserine (12-methyl-tridecanoyl, iso-C14) -> CO2 + Phosphatidylethanolamine (12-methyl-tridecanoyl, iso-C14)  (cytosol)
   Genes: BE93_RS23595

112. isopentadecanoyl-glycerol-3-phosphate O-acyltransferase, EC 2.3.1.15
   Glycerol 3-phosphate + H+ + fa3coa,Iso-C15:0 CoA Isopentadecanoyl-CoA -> 1-isopentadecanoyl-sn-glycerol 3-phosphate (13-methyl-tetradecanoyl, iso-C15) + CoA  (cytosol)
   Genes: (WP_001272796.1 or BE93_RS24200) or (BE93_RS04945 and BE93_RS15840)

113. isopentadecanoyl-1-acylglycerol-3-phosphate O-acyltransferase, EC 2.3.1.51
   1-isopentadecanoyl-sn-glycerol 3-phosphate (13-methyl-tetradecanoyl, iso-C15) + fa3coa,Iso-C15:0 CoA Isopentadecanoyl-CoA -> CoA + H+ + 1,2-diisopentadecanoyl-sn-glycerol 3-phosphate (13-methyl-tetradecanoyl, iso-C15)  (cytosol)
   Genes: WP_001412666.1 or WP_000965712.1 or BE93_RS05130

114. isopentadecanoyl-phosphatidate cytidylyltransferase, EC 2.7.7.41
   CTP + H+ + 1,2-diisopentadecanoyl-sn-glycerol 3-phosphate (13-methyl-tetradecanoyl, iso-C15) -> CDP-1,2-diisopentadecanoylglycerol (13-methyl-tetradecanoyl, iso-C15) + Diphosphate  (cytosol)
   Genes: WP_000890958.1 or BE93_RS13600 or BE93_RS21565 or WP_000922446.1

115. isopentadecanoyl-CDPdiacylglycerolsn-glycerol-3-phosphate 3-phosphatidyltransferase, EC 2.7.8.5
   CDP-1,2-diisopentadecanoylglycerol (13-methyl-tetradecanoyl, iso-C15) + Glycerol 3-phosphate -> CMP + H+ + Phosphatidylglycerophosphate (13-methyltetradecanoyl, iso-C15)  (cytosol)
   Genes: BE93_RS13605 or BE93_RS10585 or WP_001160187.1

116. isopentadecanoyl-Phosphatidylglycerophosphate phosphohydrolase, EC 3.1.3.27
   H2O + Phosphatidylglycerophosphate (13-methyltetradecanoyl, iso-C15) -> Phosphatidylglycerol (13-methyltetradecanoyl, iso-C15) + phosphate  (cytosol)
   Genes: (WP_000154043.1 or BE93_RS20180) or (WP_001256538.1 or BE93_RS14145)

117. isopentadecanoyl-CDPdiacylglycerol-serine O-phosphatidyltransferase, EC 2.7.8.8
   CDP-1,2-diisopentadecanoylglycerol (13-methyl-tetradecanoyl, iso-C15) + L-serine -> CMP + H+ + Phosphatidylserine (13-methyl-tetradecanoyl, iso-C15)  (cytosol)
   Genes: BE93_RS07195

118. isopentadecanoyl-phosphatidylserine decarboxylase, EC 4.1.1.65
   H+ + Phosphatidylserine (13-methyl-tetradecanoyl, iso-C15) -> CO2 + Phosphatidylethanolamine (13-methyl-tetradecanoyl, iso-C15)  (cytosol)
   Genes: BE93_RS23595

119. isohexadecanoyl-glycerol-3-phosphate O-acyltransferase, EC 2.3.1.15
   Glycerol 3-phosphate + H+ + fa6coa,Iso-C16:0 CoA Isohexadecanoyl-CoA -> 1-isohexadecanoyl-sn-glycerol 3-phosphate (14-methyl-pentadecanoyl, iso-C16) + CoA  (cytosol)
   Genes: (BE93_RS24200 or WP_001272796.1) or (BE93_RS15840 and BE93_RS04945)

120. isohexadecanoyl-1-acylglycerol-3-phosphate O-acyltransferase, EC 2.3.1.51
   1-isohexadecanoyl-sn-glycerol 3-phosphate (14-methyl-pentadecanoyl, iso-C16) + fa6coa,Iso-C16:0 CoA Isohexadecanoyl-CoA -> CoA + H+ + 1,2-diisohexadecanoyl-sn-glycerol 3-phosphate (14-methyl-pentadecanoyl, iso-C16)  (cytosol)
   Genes: WP_001412666.1 or WP_000965712.1 or BE93_RS05130

121. isohexadecanoyl-phosphatidate cytidylyltransferase, EC 2.7.7.41
   CTP + H+ + 1,2-diisohexadecanoyl-sn-glycerol 3-phosphate (14-methyl-pentadecanoyl, iso-C16) -> CDP-1,2-diisohexadecanoylglycerol (14-methyl-pentadecanoyl, iso-C16) + Diphosphate  (cytosol)
   Genes: WP_000890958.1 or BE93_RS13600 or BE93_RS21565 or WP_000922446.1

122. isohexadecanoyl-CDPdiacylglycerolsn-glycerol-3-phosphate 3-phosphatidyltransferase, EC 2.7.8.5
   CDP-1,2-diisohexadecanoylglycerol (14-methyl-pentadecanoyl, iso-C16) + Glycerol 3-phosphate -> CMP + H+ + Phosphatidylglycerophosphate (14-methylpentadecanoyl, iso-C16)  (cytosol)
   Genes: WP_001160187.1 or BE93_RS10585 or BE93_RS13605

123. isohexadecanoyl-Phosphatidylglycerophosphate phosphohydrolase, EC 3.1.3.27
   H2O + Phosphatidylglycerophosphate (14-methylpentadecanoyl, iso-C16) -> Phosphatidylglycerol (14-methylpentadecanoyl, iso-C16) + phosphate  (cytosol)
   Genes: (BE93_RS20180 or WP_000154043.1) or (BE93_RS14145 or WP_001256538.1)

124. isohexadecanoyl-CDPdiacylglycerol-serine O-phosphatidyltransferase, EC 2.7.8.8
   CDP-1,2-diisohexadecanoylglycerol (14-methyl-pentadecanoyl, iso-C16) + L-serine -> CMP + H+ + Phosphatidylserine (14-methyl-pentadecanoyl, iso-C16)  (cytosol)
   Genes: BE93_RS07195

125. isohexadecanoyl-phosphatidylserine decarboxylase, EC 4.1.1.65
   H+ + Phosphatidylserine (14-methyl-pentadecanoyl, iso-C16) -> CO2 + Phosphatidylethanolamine (14-methyl-pentadecanoyl, iso-C16)  (cytosol)
   Genes: BE93_RS23595

126. isoheptadecanoyl-glycerol-3-phosphate O-acyltransferase, EC 2.3.1.15
   Glycerol 3-phosphate + fa11coa, Iso-C17:0 CoA Isoheptadecanoyl-CoA -> 1-isoheptadecanoyl-sn-glycerol 3-phosphate (15-methyl-hexadecanoyl, iso-C17) + CoA  (cytosol)
   Genes: (BE93_RS24200 or WP_001272796.1) or (BE93_RS04945 and BE93_RS15840)

127. isoheptadecanoyl-1-acylglycerol-3-phosphate O-acyltransferase, EC 2.3.1.51
   1-isoheptadecanoyl-sn-glycerol 3-phosphate (15-methyl-hexadecanoyl, iso-C17) + fa11coa, Iso-C17:0 CoA Isoheptadecanoyl-CoA -> CoA + 1,2-diisoheptadecanoyl-sn-glycerol 3-phosphate (15-methyl-hexadecanoyl, iso-C17)  (cytosol)
   Genes: BE93_RS05130 or WP_000965712.1 or WP_001412666.1

128. isoheptadecanoyl-phosphatidate cytidylyltransferase, EC 2.7.7.41
   CTP + H+ + 1,2-diisoheptadecanoyl-sn-glycerol 3-phosphate (15-methyl-hexadecanoyl, iso-C17) -> CDP-1,2-diisoheptadecanoylglycerol (15-methyl-hexadecanoyl, iso-C17) + Diphosphate  (cytosol)
   Genes: BE93_RS13600 or WP_000890958.1 or WP_000922446.1 or BE93_RS21565

129. isoheptadecanoyl-CDPdiacylglycerolsn-glycerol-3-phosphate 3-phosphatidyltransferase, EC 2.7.8.5
   CDP-1,2-diisoheptadecanoylglycerol (15-methyl-hexadecanoyl, iso-C17) + Glycerol 3-phosphate -> CMP + H+ + Phosphatidylglycerophosphate (15-methyl-hexadecanoyl, iso-C17)  (cytosol)
   Genes: BE93_RS13605 or BE93_RS10585 or WP_001160187.1

130. isoheptadecanoyl-Phosphatidylglycerophosphate phosphohydrolase, EC 3.1.3.27
   H2O + Phosphatidylglycerophosphate (15-methyl-hexadecanoyl, iso-C17) -> Phosphatidylglycerol (15-methyl-hexadecanoyl, iso-C17) + phosphate  (cytosol)
   Genes: (WP_000154043.1 or BE93_RS20180) or (BE93_RS14145 or WP_001256538.1)

131. isoheptadecanoyl-CDPdiacylglycerol-serine O-phosphatidyltransferase, EC 2.7.8.8
   CDP-1,2-diisoheptadecanoylglycerol (15-methyl-hexadecanoyl, iso-C17) + L-serine -> CMP + H+ + Phosphatidylserine (15-methyl-hexadecanoyl, iso-C17)  (cytosol)
   Genes: BE93_RS07195

132. isoheptadecanoyl-phosphatidylserine decarboxylase, EC 4.1.1.65
   H+ + Phosphatidylserine (15-methyl-hexadecanoyl, iso-C17) -> CO2 + Phosphatidylethanolamine (15-methyl-hexadecanoyl, iso-C17)  (cytosol)
   Genes: BE93_RS23595

133. Glycerol-3-Phosphate Dehydrogenase (NAD), EC 1.1.1.94
   Glycerol 3-phosphate + NAD+ <-> Dihydroxyacetone phosphate + H+ + NADH  (cytosol)
   Genes: BE93_RS02275 or BE93_RS02275

134. Alkaline Phosphatase, EC 3.1.3.1
   Dihydroxyacetone phosphate + H2O -> glycerone + phosphate  (cytosol)
   Genes: (WP_001301493.1 or BE93_RS20365) or (WP_000114286.1 or WP_000985542.1)

135. Acyl-CoA:glycerone-phosphate O-acyltransferase
   Acyl coenzyme A + Dihydroxyacetone phosphate <-> 1-acylglycerone 3-phosphate(2-) + CoA + H+  (cytosol)
   Genes: BE93_RS24385 or WP_001122786.1

136. glycerol-3-phosphate dehydrogenase (NADP), EC 1.1.1.94
   Glycerol 3-phosphate + NADP+ -> Dihydroxyacetone phosphate + H+ + NADPH  (cytosol)
   Genes: BE93_RS02275 or BE93_RS02275

137. glycerol-3-phosphate dehydrogenase (ubiquinone-8), EC 1.1.99.5
   Glycerol 3-phosphate + Ubiquinone-8 -> Dihydroxyacetone phosphate + Ubiquinol-8  (cytosol)
   Genes: WP_000448121.1

138. glycerol-3-phosphate dehydrogenase (menaquinone-8), EC 1.1.99.5
   Glycerol 3-phosphate + Menaquinone 8 -> Dihydroxyacetone phosphate + Menaquinol 8  (cytosol)
   Genes: BE93_RS03330 or ((WP_000857257.1 or BE93_RS08800) and (WP_001209872.1 or BE93_RS08795))

139. glycerol-3-phosphate dehydrogenase (demethylmenaquinone-8), EC 1.1.99.5
   2-Demethylmenaquinone 8 + Glycerol 3-phosphate -> 2-Demethylmenaquinol 8 + Dihydroxyacetone phosphate  (cytosol)
   Genes: BE93_RS03330 or ((BE93_RS08795 or WP_001209872.1) and (BE93_RS08800 or WP_000857257.1))

140. glycerol 3 phosphate dehydrogenase FAD irreversible
   FAD + Glycerol 3-phosphate -> Dihydroxyacetone phosphate + FADH2  (cytosol)
   Genes: (BE93_RS08795 or WP_001209872.1) or BE93_RS03330 or (BE93_RS08800 or WP_000857257.1) or WP_000448121.1

141. Phosphatidylserine syntase (n-C14:0), EC 2.7.8.8
   CDP-1,2-ditetradecanoylglycerol + L-serine -> CMP + H+ + phosphatidylserine (ditetradecanoyl, n-C14:0)  (cytosol)
   Genes: BE93_RS07195

142. Phosphatidylserine decarboxylase (n-C14:0), EC 4.1.1.65
   H+ + phosphatidylserine (ditetradecanoyl, n-C14:0) -> CO2 + phosphatidylethanolamine (ditetradecanoyl, n-C14:0)  (cytosol)
   Genes: BE93_RS23595

143. N-Acyl-L-amino-acid amidohydrolase
   N-Acyl-L-amino acid + H2O <-> R total + H+ + L-2-Amino acid  (cytosol)
   Genes: WP_001277793.1

144. 6-carboxyhexanoate-CoA ligase, EC 6.2.1.14
   ATP + CoA + Pimelate -> AMP + Pimeloyl-CoA + Diphosphate  (cytosol)

145. diacylglycerol kinase (n-C12:0), EC 2.7.1.107
   1,2-Diacyl-sn-glycerol (didodecanoyl, n-C12:0) + ATP -> ADP + H+ + 1,2-didodecanoyl-sn-glycerol 3-phosphate  (cytosol)
   Genes: WP_000024297.1 or WP_000002907.1 or BE93_RS24195 or BE93_RS16485

146. diacylglycerol kinase (n-C14:0), EC 2.7.1.107
   1,2-Diacyl-sn-glycerol (ditetradecanoyl, n-C14:0) + ATP -> ADP + H+ + 1,2-ditetradecanoyl-sn-glycerol 3-phosphate  (cytosol)
   Genes: BE93_RS16485 or WP_000024297.1 or BE93_RS24195 or WP_000002907.1

147. diacylglycerol kinase (n-C14:1), EC 2.7.1.107
   1,2-Diacyl-sn-glycerol (ditetradec-7-enoyl, n-C14:1) + ATP -> ADP + H+ + 1,2-ditetradec-7-enoyl-sn-glycerol 3-phosphate  (cytosol)
   Genes: WP_000024297.1 or BE93_RS24195 or WP_000002907.1 or BE93_RS16485

148. diacylglycerol kinase (n-C16:0), EC 2.7.1.107
   1,2-Diacyl-sn-glycerol (dihexadecanoyl, n-C16:0) + ATP -> ADP + H+ + 1,2-dihexadecanoyl-sn-glycerol 3-phosphate  (cytosol)
   Genes: BE93_RS16485 or BE93_RS24195 or WP_000024297.1 or WP_000002907.1

149. diacylglycerol kinase (n-C16:1), EC 2.7.1.107
   1,2-Diacyl-sn-glycerol (dihexadec-9-enoyl, n-C16:1) + ATP -> ADP + H+ + 1,2-dihexadec-9-enoyl-sn-glycerol 3-phosphate  (cytosol)
   Genes: BE93_RS24195 or WP_000024297.1 or WP_000002907.1 or BE93_RS16485

150. diacylglycerol kinase (n-C18:0), EC 2.7.1.107
   1,2-Diacyl-sn-glycerol (dioctadecanoyl, n-C18:0) + ATP -> ADP + H+ + 1,2-dioctadecanoyl-sn-glycerol 3-phosphate  (cytosol)
   Genes: BE93_RS24195 or WP_000024297.1 or WP_000002907.1 or BE93_RS16485

151. diacylglycerol kinase (n-C18:1), EC 2.7.1.107
   1,2-Diacyl-sn-glycerol (dioctadec-11-enoyl, n-C18:1) + ATP -> ADP + H+ + 1,2-dioctadec-11-enoyl-sn-glycerol 3-phosphate  (cytosol)
   Genes: WP_000024297.1 or WP_000002907.1 or BE93_RS24195 or BE93_RS16485

152. Ethanolamine-Phosphate Cytidylyltransferase, EC 2.7.7.14
   (2-Aminoethyl)phosphonate + CTP + H+ -> CMP-2-aminoethylphosphonate + Diphosphate  (cytosol)
   Genes: BE93_RS19175

153. Glycerophosphodiester Phosphodiesterase (Glycerophosphocholine), EC 3.1.4.2, 3.1.4.46
   sn-Glycero-3-phosphocholine + H2O -> Choline + Glycerol 3-phosphate + H+  (cytosol)
   Genes: (WP_000073575.1 or BE93_RS03215 or WP_000779084.1) or BE93_RS08810

154. Choline dehydrogenase (NADP)
   Choline + NADP+ <-> betaine aldehyde + H+ + NADPH  (cytosol)
   Genes: BE93_RS13270 or BE93_RS02365 or BE93_RS14625 or BE93_RS20635 or BE93_RS23105

155. Phosphatidylcholine:Sterol O-Acyltransferase, EC 2.3.1.43
   cholesterol + Phosphatidylcholine -> lysophosphatidylcholine + cholesterol ester  (cytosol)
   Genes: BE93_RS18305 or WP_000118816.1

156. Lysolecithin 2,3-acylmutase
   2-Acyl-Sn-Glycero-3-Phosphocholine <-> lysophosphatidylcholine  (cytosol)
   Genes: WP_000071140.1 or BE93_RS04380

157. anteisoheptadecanoyl-Diacylglycerol kinase, EC 2.7.1.107
   1,2-Dianteisoheptadecanoyl-sn-glycerol + ATP -> ADP + H+ + 1,2-dianteisoheptadecanoyl-sn-glycerol 3-phosphate (14-methyl-hexadecanoyl, anteiso-C17)  (cytosol)
   Genes: WP_000024297.1 or WP_000002907.1 or BE93_RS24195 or BE93_RS16485

158. anteisopentadecanoyl-Diacylglycerol kinase, EC 2.7.1.107
   1,2-Dianteisopentadecanoyl-sn-glycerol + ATP -> ADP + H+ + 1,2-dianteisopentadecanoyl-sn-glycerol 3-phosphate (12-methyl-tetradecanoyl, anteiso-C15)  (cytosol)
   Genes: BE93_RS16485 or WP_000024297.1 or BE93_RS24195 or WP_000002907.1

159. isoheptadecanoyl-Diacylglycerol kinase, EC 2.7.1.107
   1,2-Diisoheptadecanoyl-sn-glycerol + ATP -> ADP + H+ + 1,2-diisoheptadecanoyl-sn-glycerol 3-phosphate (15-methyl-hexadecanoyl, iso-C17)  (cytosol)
   Genes: BE93_RS16485 or WP_000002907.1 or WP_000024297.1 or BE93_RS24195

160. isohexadecanoyl-Diacylglycerol kinase, EC 2.7.1.107
   1,2-Diisohexadecanoyl-sn-glycerol + ATP -> ADP + H+ + 1,2-diisohexadecanoyl-sn-glycerol 3-phosphate (14-methyl-pentadecanoyl, iso-C16)  (cytosol)
   Genes: WP_000024297.1 or WP_000002907.1 or BE93_RS24195 or BE93_RS16485

161. isopentadecanoyl-Diacylglycerol kinase, EC 2.7.1.107
   1,2-Diisopentadecanoyl-sn-glycerol + ATP -> ADP + H+ + 1,2-diisopentadecanoyl-sn-glycerol 3-phosphate (13-methyl-tetradecanoyl, iso-C15)  (cytosol)
   Genes: WP_000024297.1 or WP_000002907.1 or BE93_RS24195 or BE93_RS16485

162. isotetradecanoyl-Diacylglycerol kinase, EC 2.7.1.107
   1,2-Diisotetradecanoyl-sn-glycerol + ATP -> ADP + H+ + 1,2-diisotetradecanoyl-sn-glycerol 3-phosphate (12-methyl-tridecanoyl, iso-C14)  (cytosol)
   Genes: WP_000024297.1 or WP_000002907.1 or BE93_RS24195 or BE93_RS16485

163. Lysophospholipase L1 (2-acylglycerophosphoethanolamine, n-C12:0), EC 3.1.1.5
   1-Acyl-sn-glycero-3-phosphoethanolamine (n-C12:0) + H2O -> laurate + sn-Glycero-3-phosphoethanolamine + H+  (cytosol)
   Genes: BE93_RS01030 or WP_000487652.1

164. Glycerophosphodiester phosphodiesterase (Glycerophosphoethanolamine), EC 3.1.4.46
   sn-Glycero-3-phosphoethanolamine + H2O -> Ethanolamine + Glycerol 3-phosphate + H+  (cytosol)
   Genes: (WP_000779084.1 or BE93_RS03215 or WP_000073575.1) or BE93_RS08810

165. Lysophospholipase L1 (2-acylglycerophosphoethanolamine, n-C14:0), EC 3.1.1.5
   1-Acyl-sn-glycero-3-phosphoethanolamine (n-C14:0) + H2O -> sn-Glycero-3-phosphoethanolamine + H+ + tetradecanoate (n-C14:0)  (cytosol)
   Genes: BE93_RS01030 or WP_000487652.1

166. Lysophospholipase L1 (2-acylglycerophosphoethanolamine, n-C14:1), EC 3.1.1.5
   1-Acyl-sn-glycero-3-phosphoethanolamine (n-C14:1) + H2O -> sn-Glycero-3-phosphoethanolamine + H+ + tetradecenoate (n-C14:1)  (cytosol)
   Genes: WP_000487652.1 or BE93_RS01030

167. Lysophospholipase L1 (2-acylglycerophosphoethanolamine, n-C16:0), EC 3.1.1.5
   1-Acyl-sn-glycero-3-phosphoethanolamine (n-C16:0) + H2O -> sn-Glycero-3-phosphoethanolamine + H+ + Hexadecanoate (n-C16:0)  (cytosol)
   Genes: BE93_RS01030 or WP_000487652.1

168. Lysophospholipase L1 (2-acylglycerophosphoethanolamine, n-C16:1), EC 3.1.1.5
   1-Acyl-sn-glycero-3-phosphoethanolamine (n-C16:1) + H2O -> sn-Glycero-3-phosphoethanolamine + H+ + Hexadecenoate (n-C16:1)  (cytosol)
   Genes: WP_000487652.1 or BE93_RS01030

169. Lysophospholipase L1 (2-acylglycerophosphoethanolamine, n-C18:0), EC 3.1.1.5
   1-Acyl-sn-glycero-3-phosphoethanolamine (n-C18:0) + H2O -> sn-Glycero-3-phosphoethanolamine + H+ + octadecanoate (n-C18:0)  (cytosol)
   Genes: WP_000487652.1 or BE93_RS01030

170. Lysophospholipase L1 (2-acylglycerophosphoethanolamine, n-C18:1), EC 3.1.1.5
   1-Acyl-sn-glycero-3-phosphoethanolamine (n-C18:1) + H2O -> sn-Glycero-3-phosphoethanolamine + H+ + octadecenoate (n-C18:1)  (cytosol)
   Genes: WP_000487652.1 or BE93_RS01030

171. Lysophospholipase L1 (2-acylglycerophosphoglycerol, n-C12:0), EC 3.1.1.5
   1-Acyl-sn-glycero-3-phosphoglycerol (n-C12:0) + H2O -> laurate + Glycerophosphoglycerol + H+  (cytosol)
   Genes: WP_000487652.1 or BE93_RS01030

172. Glycerophosphodiester phosphodiesterase (Glycerophosphoglycerol), EC 3.1.4.46
   Glycerophosphoglycerol + H2O -> Glycerol 3-phosphate + Glycerol + H+  (cytosol)
   Genes: (WP_000779084.1 or BE93_RS03215 or WP_000073575.1) or BE93_RS08810

173. Lysophospholipase L1 (2-acylglycerophosphoglycerol, n-C14:0), EC 3.1.1.5
   1-Acyl-sn-glycero-3-phosphoglycerol (n-C14:0) + H2O -> Glycerophosphoglycerol + H+ + tetradecanoate (n-C14:0)  (cytosol)
   Genes: BE93_RS01030 or WP_000487652.1

174. Lysophospholipase L1 (2-acylglycerophosphoglycerol, n-C14:1), EC 3.1.1.5
   1-Acyl-sn-glycero-3-phosphoglycerol (n-C14:1) + H2O -> Glycerophosphoglycerol + H+ + tetradecenoate (n-C14:1)  (cytosol)
   Genes: WP_000487652.1 or BE93_RS01030

175. Lysophospholipase L1 (2-acylglycerophosphoglycerol, n-C16:0), EC 3.1.1.5
   1-Acyl-sn-glycero-3-phosphoglycerol (n-C16:0) + H2O -> Glycerophosphoglycerol + H+ + Hexadecanoate (n-C16:0)  (cytosol)
   Genes: WP_000487652.1 or BE93_RS01030

176. Lysophospholipase L1 (2-acylglycerophosphoglycerol, n-C16:1), EC 3.1.1.5
   1-Acyl-sn-glycero-3-phosphoglycerol (n-C16:1) + H2O -> Glycerophosphoglycerol + H+ + Hexadecenoate (n-C16:1)  (cytosol)
   Genes: BE93_RS01030 or WP_000487652.1

177. Lysophospholipase L1 (2-acylglycerophosphoglycerol, n-C18:0), EC 3.1.1.5
   1-Acyl-sn-glycero-3-phosphoglycerol (n-C18:0) + H2O -> Glycerophosphoglycerol + H+ + octadecanoate (n-C18:0)  (cytosol)
   Genes: BE93_RS01030 or WP_000487652.1

178. Lysophospholipase L1 (2-acylglycerophosphoglycerol, n-C18:1), EC 3.1.1.5
   1-Acyl-sn-glycero-3-phosphoglycerol (n-C18:1) + H2O -> Glycerophosphoglycerol + H+ + octadecenoate (n-C18:1)  (cytosol)
   Genes: BE93_RS01030 or WP_000487652.1

179. Lysophospholipase L2 (2-acylglycerophosphotidate, n-C12:0), EC 3.1.1.5
   2-dodecanoyl-sn-glycerol 3-phosphate + H2O -> laurate + Glycerol 3-phosphate + 2 H+  (cytosol)
   Genes: WP_000487652.1 or BE93_RS01030

180. Lysophospholipase L2 (2-acylglycerophosphotidate, n-C14:0), EC 3.1.1.5
   2-tetradecanoyl-sn-glycerol 3-phosphate + H2O -> Glycerol 3-phosphate + 2 H+ + tetradecanoate (n-C14:0)  (cytosol)
   Genes: WP_000487652.1 or BE93_RS01030

181. Lysophospholipase L2 (2-acylglycerophosphotidate, n-C14:1), EC 3.1.1.5
   2-tetradec-7-enoyl-sn-glycerol 3-phosphate + H2O -> Glycerol 3-phosphate + 2 H+ + tetradecenoate (n-C14:1)  (cytosol)
   Genes: WP_000487652.1 or BE93_RS01030

182. Lysophospholipase L2 (2-acylglycerophosphotidate, n-C16:0), EC 3.1.1.5
   2-hexadecanoyl-sn-glycerol 3-phosphate + H2O -> Glycerol 3-phosphate + 2 H+ + Hexadecanoate (n-C16:0)  (cytosol)
   Genes: BE93_RS01030 or WP_000487652.1

183. Lysophospholipase L2 (2-acylglycerophosphotidate, n-C16:1), EC 3.1.1.5
   2-hexadec-9-enoyl-sn-glycerol 3-phosphate + H2O -> Glycerol 3-phosphate + 2 H+ + Hexadecenoate (n-C16:1)  (cytosol)
   Genes: BE93_RS01030 or WP_000487652.1

184. Lysophospholipase L2 (2-acylglycerophosphotidate, n-C18:0), EC 3.1.1.5
   2-octadecanoyl-sn-glycerol 3-phosphate + H2O -> Glycerol 3-phosphate + 2 H+ + octadecanoate (n-C18:0)  (cytosol)
   Genes: BE93_RS01030 or WP_000487652.1

185. Lysophospholipase L2 (2-acylglycerophosphotidate, n-C18:1), EC 3.1.1.5
   2-octadec-11-enoyl-sn-glycerol 3-phosphate + H2O -> Glycerol 3-phosphate + 2 H+ + octadecenoate (n-C18:1)  (cytosol)
   Genes: BE93_RS01030 or WP_000487652.1

186. Lysophospholipase L2 (2-acylglycerophosphoethanolamine, n-C12:0), EC 3.1.1.5
   2-Acyl-sn-glycero-3-phosphoethanolamine (n-C12:0) + H2O -> laurate + sn-Glycero-3-phosphoethanolamine + H+  (cytosol)
   Genes: BE93_RS01030 or WP_000487652.1

187. Lysophospholipase L2 (2-acylglycerophosphoethanolamine, n-C14:0), EC 3.1.1.5
   2-Acyl-sn-glycero-3-phosphoethanolamine (n-C14:0) + H2O -> sn-Glycero-3-phosphoethanolamine + H+ + tetradecanoate (n-C14:0)  (cytosol)
   Genes: BE93_RS01030 or WP_000487652.1

188. Lysophospholipase L2 (2-acylglycerophosphoethanolamine, n-C14:1), EC 3.1.1.5
   2-Acyl-sn-glycero-3-phosphoethanolamine (n-C14:1) + H2O -> sn-Glycero-3-phosphoethanolamine + H+ + tetradecenoate (n-C14:1)  (cytosol)
   Genes: BE93_RS01030 or WP_000487652.1

189. Lysophospholipase L2 (2-acylglycerophosphoethanolamine, n-C16:0), EC 3.1.1.5
   2-Acyl-sn-glycero-3-phosphoethanolamine (n-C16:0) + H2O -> sn-Glycero-3-phosphoethanolamine + H+ + Hexadecanoate (n-C16:0)  (cytosol)
   Genes: BE93_RS01030 or WP_000487652.1

190. Lysophospholipase L2 (2-acylglycerophosphoethanolamine, n-C16:1), EC 3.1.1.5
   2-Acyl-sn-glycero-3-phosphoethanolamine (n-C16:1) + H2O -> sn-Glycero-3-phosphoethanolamine + H+ + Hexadecenoate (n-C16:1)  (cytosol)
   Genes: WP_000487652.1 or BE93_RS01030

191. Lysophospholipase L2 (2-acylglycerophosphoethanolamine, n-C18:0), EC 3.1.1.5
   2-Acyl-sn-glycero-3-phosphoethanolamine (n-C18:0) + H2O -> sn-Glycero-3-phosphoethanolamine + H+ + octadecanoate (n-C18:0)  (cytosol)
   Genes: WP_000487652.1 or BE93_RS01030

192. Lysophospholipase L2 (2-acylglycerophosphoethanolamine, n-C18:1), EC 3.1.1.5
   2-Acyl-sn-glycero-3-phosphoethanolamine (n-C18:1) + H2O -> sn-Glycero-3-phosphoethanolamine + H+ + octadecenoate (n-C18:1)  (cytosol)
   Genes: BE93_RS01030 or WP_000487652.1

193. Lysophospholipase L2 (2-acylglycerophosphoglycerol, n-C12:0), EC 3.1.1.5
   2-Acyl-sn-glycero-3-phosphoglycerol (n-C12:0) + H2O -> laurate + Glycerophosphoglycerol + H+  (cytosol)
   Genes: WP_000487652.1 or BE93_RS01030

194. Lysophospholipase L2 (2-acylglycerophosphoglycerol, n-C14:0), EC 3.1.1.5
   2-Acyl-sn-glycero-3-phosphoglycerol (n-C14:0) + H2O -> Glycerophosphoglycerol + H+ + tetradecanoate (n-C14:0)  (cytosol)
   Genes: WP_000487652.1 or BE93_RS01030

195. Lysophospholipase L2 (2-acylglycerophosphoglycerol, n-C14:1), EC 3.1.1.5
   2-Acyl-sn-glycero-3-phosphoglycerol (n-C14:1) + H2O -> Glycerophosphoglycerol + H+ + tetradecenoate (n-C14:1)  (cytosol)
   Genes: BE93_RS01030 or WP_000487652.1

196. Lysophospholipase L2 (2-acylglycerophosphoglycerol, n-C16:0), EC 3.1.1.5
   2-Acyl-sn-glycero-3-phosphoglycerol (n-C16:0) + H2O -> Glycerophosphoglycerol + H+ + Hexadecanoate (n-C16:0)  (cytosol)
   Genes: WP_000487652.1 or BE93_RS01030

197. Lysophospholipase L2 (2-acylglycerophosphoglycerol, n-C16:1), EC 3.1.1.5
   2-Acyl-sn-glycero-3-phosphoglycerol (n-C16:1) + H2O -> Glycerophosphoglycerol + H+ + Hexadecenoate (n-C16:1)  (cytosol)
   Genes: WP_000487652.1 or BE93_RS01030

198. Lysophospholipase L2 (2-acylglycerophosphoglycerol, n-C18:0), EC 3.1.1.5
   2-Acyl-sn-glycero-3-phosphoglycerol (n-C18:0) + H2O -> Glycerophosphoglycerol + H+ + octadecanoate (n-C18:0)  (cytosol)
   Genes: BE93_RS01030 or WP_000487652.1

199. Lysophospholipase L2 (2-acylglycerophosphoglycerol, n-C18:1), EC 3.1.1.5
   2-Acyl-sn-glycero-3-phosphoglycerol (n-C18:1) + H2O -> Glycerophosphoglycerol + H+ + octadecenoate (n-C18:1)  (cytosol)
   Genes: WP_000487652.1 or BE93_RS01030

200. Serine-phosphoethanolamine ethanolaminephosphohydrolase
   H2O + Serine phosphoethanolamine <-> O-phosphonatoethanaminium(1-) + H+ + L-serine  (cytosol)
   Genes: BE93_RS05045

201. Phosphoethanolamine Cytidyltransferase, EC 2.7.7.14
   CTP + O-phosphonatoethanaminium(1-) + H+ -> CDP-ethanolamine(1-) + Diphosphate  (cytosol)
   Genes: BE93_RS19175

202. Alkyl Acylglycerol Phosphoethanolamine Transferase
   1-alkyl 2-acylglycerol + CDP-ethanolamine(1-) + H+ -> 1-alkyl 2-acylglycerol 3-phosphoethanolamine + CMP + H2O  (cytosol)
   Genes: BE93_RS21970 or WP_000964134.1

203. S-Adenosyl-L-Methionine:Ethanolamine-Phosphate N-Methyltransferase, EC 2.1.1.103
   S-Adenosyl-L-methionine + O-phosphonatoethanaminium(1-) <-> N-methylethanolaminium phosphate(1-) + S-Adenosyl-L-homocysteine + H+  (cytosol)
   Genes: WP_000139118.1

204. CTP:N-methylethanolamine-phosphate cytidylyltransferase
   N-methylethanolaminium phosphate(1-) + CTP + H+ <-> CDP-N-methylethanolamine + Diphosphate  (cytosol)
   Genes: BE93_RS06540 or WP_000246158.1